Nucleotide metabolism - Mycoplasma haemocanis
KEGG pathway mhe01232
Organism: Mycoplasma haemocanis (Prokaryotes > Bacteria > Mycoplasmatota > Mycoplasma)
The steps and any description are KEGG's general ones. This genome's genes are matched to them by orthology.
Only part of this genome's gene assignments is listed here.
Class: Pathway map

[Guanine ribonucleotide biosynthesis, IMP => GDP,GTP (module M00050, partly present)]
1) IMP => Xanthosine 5'-phosphate. IMP + NAD+ + H2O <=> Xanthosine 5'-phosphate + NADH + H+ (R01130, EC 1.1.1.205). Catalysed by IMP dehydrogenase: guaB (MHC_00245).
2) Xanthosine 5'-phosphate => GMP. ATP + Xanthosine 5'-phosphate + Ammonia <=> AMP + Diphosphate + GMP (R01230, EC 6.3.5.2). Catalysed by GMP synthase (glutamine-hydrolysing): guaA (MHC_00250). Alternatively: ATP + Xanthosine 5'-phosphate + L-Glutamine + H2O <=> AMP + Diphosphate + GMP + L-Glutamate (R01231, EC 6.3.5.2). Catalysed by GMP synthase (glutamine-hydrolysing): guaA.
3) GMP <=> GDP. ATP + GMP <=> ADP + GDP (R00332, EC 2.7.4.8). Catalysed by guanylate kinase: gmk (MHC_00935).
4) GDP <=> GTP. Reaction R00330.

[Deoxyribonucleotide biosynthesis, ADP/GDP/CDP/UDP => dATP/dGTP/dCTP/dUTP (module M00053, partly present)]
1) ADP => dADP. dADP + Thioredoxin disulfide + H2O <=> Thioredoxin + ADP (R02017, EC 1.17.4.1). Catalysed by ribonucleoside-diphosphate reductase alpha chain: nrdA (MHC_00395); ribonucleoside-diphosphate reductase beta chain: nrdF (MHC_00385).
2) dADP <=> dATP. Reaction R01137.
3) New starting compound: GDP => dGDP. dGDP + Thioredoxin disulfide + H2O <=> GDP + Thioredoxin (R02019, EC 1.17.4.1). Catalysed by ribonucleoside-diphosphate reductase alpha chain: nrdA; ribonucleoside-diphosphate reductase beta chain: nrdF.
4) dGDP <=> dGTP. Reaction R01857.
5) New starting compound: CDP => dCDP. dCDP + Thioredoxin disulfide + H2O <=> Thioredoxin + CDP (R02024, EC 1.17.4.1). Catalysed by ribonucleoside-diphosphate reductase alpha chain: nrdA; ribonucleoside-diphosphate reductase beta chain: nrdF.
6) dCDP <=> dCTP. Reaction R02326.
7) New starting compound: UDP <=> dUDP. dUDP + Thioredoxin disulfide + H2O <=> Thioredoxin + UDP (R02018, EC 1.17.4.1). Catalysed by ribonucleoside-diphosphate reductase alpha chain: nrdA; ribonucleoside-diphosphate reductase beta chain: nrdF.
8) dUDP <=> dUTP. Reaction R02331.

[Pyrimidine ribonucleotide biosynthesis, UMP => UDP/UTP,CDP/CTP (module M00052, partly present)]
1) UMP <=> UDP. ATP + UMP <=> ADP + UDP (R00158, EC 2.7.4.22). Catalysed by uridylate kinase: pyrH (MHC_00650).
2) UDP <=> UTP. Reaction R00156.
3) UTP => CTP. ATP + UTP + Ammonia <=> ADP + Orthophosphate + CTP (R00571, EC 6.3.4.2). Catalysed by CTP synthase: pyrG (MHC_05220). Alternatively: ATP + UTP + L-Glutamine + H2O <=> ADP + Orthophosphate + CTP + L-Glutamate (R00573, EC 6.3.4.2). Catalysed by CTP synthase: pyrG.
4) CTP <=> CDP. Reaction R00570.

[Adenine ribonucleotide biosynthesis, IMP => ADP,ATP (module M00049, partly present)]
1) IMP => N6-(1,2-Dicarboxyethyl)-AMP. GTP + IMP + L-Aspartate <=> GDP + Orthophosphate + N6-(1,2-Dicarboxyethyl)-AMP (R01135, EC 6.3.4.4). Catalysed by adenylosuccinate synthase: purA (MHC_05605).
2) N6-(1,2-Dicarboxyethyl)-AMP => AMP. Reaction R01083.
3) AMP <=> ADP. ATP + AMP <=> 2 ADP (R00127, EC 2.7.4.3). Catalysed by adenylate kinase: adk (MHC_05320).
4) ADP <=> ATP. Reaction R00331.

[Further reactions]
  dTMP => dTDP. ATP + dTMP <=> ADP + dTDP (R02094, EC 2.7.4.9). Catalysed by dTMP kinase: tmk (MHC_00135).
  Inosine <=> Hypoxanthine. Inosine + Orthophosphate <=> Hypoxanthine + alpha-D-Ribose 1-phosphate (R01863, EC 2.4.2.1). Catalysed by purine-nucleoside phosphorylase: deoD (MHC_00950).
  Guanosine <=> Guanine. Guanosine + Orthophosphate <=> Guanine + alpha-D-Ribose 1-phosphate (R02147, EC 2.4.2.1). Catalysed by purine-nucleoside phosphorylase: deoD.
  Deoxyguanosine <=> Guanine. Deoxyguanosine + Orthophosphate <=> Guanine + 2-Deoxy-D-ribose 1-phosphate (R01969, EC 2.4.2.1). Catalysed by purine-nucleoside phosphorylase: deoD.
  dGMP <=> dGDP. ATP + dGMP <=> ADP + dGDP (R02090, EC 2.7.4.8). Catalysed by guanylate kinase: gmk.
  Uracil => UMP. UMP + Diphosphate <=> Uracil + 5-Phospho-alpha-D-ribose 1-diphosphate (R00966, EC 2.4.2.9). Catalysed by uracil phosphoribosyltransferase: upp (MHC_05785).
  CMP <=> CDP. ATP + CMP <=> ADP + CDP (R00512, EC 2.7.4.25). Catalysed by CMP/dCMP kinase: cmk (MHC_00275).
  dUMP => dUDP. ATP + dUMP <=> ADP + dUDP (R02098, EC 2.7.4.9). Catalysed by dTMP kinase: tmk.
  Deoxyuridine => dUMP. ATP + Deoxyuridine <=> ADP + dUMP (R02099, EC 2.7.1.21). Catalysed by thymidine kinase: tdk (MHC_05755).
  Deoxycytidine => dCMP. ATP + Deoxycytidine <=> ADP + dCMP (R01666, EC 2.7.1.74). Catalysed by deoxyadenosine/deoxycytidine kinase: MHC_02825.
  dCMP <=> dCDP. ATP + dCMP <=> ADP + dCDP (R01665, EC 2.7.4.25). Catalysed by CMP/dCMP kinase: cmk.
  Thymidine => dTMP. ATP + Thymidine <=> ADP + dTMP (R01567, EC 2.7.1.21). Catalysed by thymidine kinase: tdk.
  Adenosine <=> Adenine. Adenosine + Orthophosphate <=> Adenine + alpha-D-Ribose 1-phosphate (R01561, EC 2.4.2.1). Catalysed by purine-nucleoside phosphorylase: deoD.
  Xanthosine <=> Xanthine. Xanthosine + Orthophosphate <=> Xanthine + alpha-D-Ribose 1-phosphate (R02297, EC 2.4.2.1). Catalysed by purine-nucleoside phosphorylase: deoD.
  Deoxyinosine <=> Hypoxanthine. Deoxyinosine + Orthophosphate <=> Hypoxanthine + 2-Deoxy-D-ribose 1-phosphate (R02748, EC 2.4.2.1). Catalysed by purine-nucleoside phosphorylase: deoD.
  dAMP <=> dADP. ATP + dAMP <=> ADP + dADP (R01547, EC 2.7.4.3). Catalysed by adenylate kinase: adk.
  Deoxyadenosine => dAMP. ATP + Deoxyadenosine <=> ADP + dAMP (R02089, EC 2.7.1.76). Catalysed by deoxyadenosine/deoxycytidine kinase: MHC_02825.
  Deoxyadenosine <=> Adenine. Deoxyadenosine + Orthophosphate <=> Adenine + 2-Deoxy-D-ribose 1-phosphate (R02557, EC 2.4.2.1). Catalysed by purine-nucleoside phosphorylase: deoD.
